Organism: Escherichia coli ED1a
Category: Metabolic
Propagated by homology from PW002028

Summary
The biosynthesis of thiamin begins with a PRPP being degraded by reacting with a water molecule and an L-glutamine through a amidophosphoribosyl transferase resulting in the release of an L-glutamate, a diphosphate and a 5-phospho-beta-d-ribosylamine(PRA). The latter compound, PRA, is further degrade through a phosphoribosylamine glycine ligase by reacting with a glycine and an ATP. This reaction results in the release of a hydrogen ion, an ADP, a phosphate and a N1-(5-phospho-beta-d-ribosyl)glycinamide(GAR). GAR can be metabolized by two different phosphoribosylglycinamide formyltransferase. GAR reacts with a N10-formyl tetrahydrofolate, in this case 10-formyl-tetrahydrofolate mono-L-glutamate, through a phosphoribosylglycinamide formyltransferase 1 resulting in the release of a hydroge ion, a tetrahydrofolate and a N2-formyl-N1-(5-phospho-Beta-D-ribosyl)glycinamide(FGAR). On the other hand, GAR can react with a formate and an ATP molecule through a phosphoribosylglycinamide formyltransferase 2 resulting in a release of a ADP, a phosphate, a hydrogen ion and a FGAR. The FGAR compound gets degraded by interacting with a water molecule, an L-glutamine and an ATP molecule thorugh a phosphoribosylformylglycinamide synthase resulting in the release of a L-glutamate, a phosphate, an ADP molecule, a hydrogen ion and a 2-(formamido)-N1-(5-phopho-Beta-D-ribosyl)acetamidine (FGAM). This compound is further degraded by reacting with an ATP molecule through a phosphoribosylformylglycinamide cyclo-ligase resulting in the release of a phosphate, an ADP, a hydrogen ion and a 5-amino-1-(5-phospho-beta-d-ribosyl)imidazole (AIR). The AIR molecule is degraded by reacting with a S-adenosyl-L-methionine through a HMP-P synthase resulting in the release of 3 hydrogen ions, a carbon monoxide, a formate molecule, L-methionine, 5'-deoxyadenosine and 4- amino-2-methyl-5-phophomethylpyrimidine (HMP-P). This resulting compound is phosphorylated thorugh a ATP driven phosphohydroxymethylpyrimidine kinase resulting in the release of an ADP and 4-amino-2-methyl-5-diphosphomethylpyrimidine (HMP-PP). The resulting compound interacts with a thiazole tautomer and 2 hydrogen ion through a Thiamine phosphate synthase resulting in the release of a pyrophosphate, a carbon dioxide molecule and Thiamin phosphate. This compound is phosphorylated through an ATP driven thiamin monophosphate kinase resulting in a release of an ADP and a thiamin diphosphate.

Pathway: Thiamine Pyrophosphate Biosynthesis (PW508867)